Citric Acid Cycle in Streptomyces coelicolor A3(2)
Subsystem of modelS_glutamate_glutamine_change_6_ASNS1_chnage_dir_180917 (sulheim/iKS1317), a genome-scale metabolic model of Streptomyces coelicolor A3(2). It holds 9 reactions and 20 genes.
The model file names no subsystems; reactions are grouped by the subsystem or pathway that their identifiers have in BiGG, VMH, KEGG or MetaCyc, so a group may be only a fragment of its pathway.

1. fumarase, EC 4.2.1.2
   H2O + Fumarate ⇌ L-Malate  (cytoplasm)
   Genes: SCO5042 or SCO5044

2. malate dehydrogenase, EC 1.1.1.299, 1.1.1.37
   NAD+ + L-Malate ⇌ H+ + NADH + Oxaloacetate  (cytoplasm)
   Genes: SCO4827

3. citrate synthase, EC 2.3.3.1, 2.3.3.16, 2.3.3.3
   H2O + Acetyl-CoA + Oxaloacetate → CoA + H+ + Citrate  (cytoplasm)
   Genes: SCO2736 or SCO4388 or SCO5832

4. aconitase (half-reaction A, Citrate hydro-lyase), EC 4.2.1.3
   Citrate ⇌ H2O + cis-Aconitate  (cytoplasm)
   Genes: SCO5999

5. aconitase (half-reaction B, Isocitrate hydro-lyase), EC 4.2.1.3
   H2O + cis-Aconitate ⇌ Isocitrate  (cytoplasm)
   Genes: SCO5999

6. isocitrate dehydrogenase (NADP), EC 1.1.1.42
   NADP+ + Isocitrate ⇌ NADPH + CO2 + 2-Oxoglutarate  (cytoplasm)
   Genes: SCO7000

7. 2-Oxogluterate dehydrogenase, EC 1.2.1.52, 1.2.4.2, 1.8.1.4
   CoA + NAD+ + 2-Oxoglutarate → NADH + CO2 + Succinyl-CoA  (cytoplasm)
   Genes: SCO5281 and (SCO2181 or SCO7123) and (SCO0884 or SCO2180 or SCO4919)

8. succinyl-CoA synthetase (ADP-forming), EC 6.2.1.5
   CoA + ATP + Succinate ⇌ Succinyl-CoA + ADP + Phosphate  (cytoplasm)
   Genes: (SCO4808 and SCO4809) or (SCO6585 and SCO6586)

9. Citrate lyase, EC 4.1.3.6
   Citrate → Oxaloacetate + Acetate  (cytoplasm)
   Genes: SCO2033 or SCO6471

Genes: SCO5999, SCO5281, SCO2181, SCO7123, SCO0884, SCO2180, SCO4919, SCO2033, SCO6471, SCO2736, SCO4388, SCO5832, SCO5042, SCO5044, SCO7000, SCO4827, SCO4808, SCO4809, SCO6585, SCO6586